# Biosynthesis of unsaturated fatty acids - Pseudomonas aeruginosa RP73
KEGG pathway prp01040
Organism: Pseudomonas aeruginosa RP73 (Prokaryotes > Bacteria > other Gammaproteobacteria > Pseudomonas)
Projected from a reference pathway through KEGG orthologs, so not all of it need apply to this organism.
Class: Metabolism > Lipid metabolism

Reactions
* Palmitoyl-CoA => Hexadecanoic acid. Palmitoyl-CoA + H2O <=> CoA + Hexadecanoic acid (R01274, EC 3.1.2.2, 3.1.2.20, 3.1.2.-). Catalysed by acyl-CoA thioesterase I: M062_15310; acyl-CoA thioesterase II: M062_20845; acyl-CoA thioesterase: M062_28305.
* Stearoyl-CoA => Oleoyl-CoA. Stearoyl-CoA + 2 Ferrocytochrome b5 + Oxygen + 2 H+ <=> Oleoyl-CoA + 2 Ferricytochrome b5 + 2 H2O (R02222, EC 1.14.19.1). Catalysed by stearoyl-CoA desaturase (Delta-9 desaturase): M062_04820, M062_01410.
* Links Stearoyl-CoA and Oleoyl-CoA. Stearoyl-CoA + NADPH + H+ + Oxygen <=> Oleoyl-CoA + NADP+ + 2 H2O (R12048, EC 1.14.19.-). Catalysed by NADPH-dependent stearoyl-CoA 9-desaturase: M062_25790; stearoyl-CoA 9-desaturase NADPH oxidoreductase: M062_25795.
* Palmitoyl-CoA => Palmitoleoyl-CoA. Palmitoyl-CoA + 2 Ferrocytochrome b5 + Oxygen + 2 H+ <=> Palmitoleoyl-CoA + 2 Ferricytochrome b5 + 2 H2O (R12173, EC 1.14.19.1). Catalysed by stearoyl-CoA desaturase (Delta-9 desaturase): M062_04820, M062_01410.
